A KEGG organism pathway
Organism: Aminobacterium sp. MB27-C1 (Prokaryotes > Bacteria > Synergistota > Aminobacterium)
Projected from a reference pathway through KEGG orthologs, so not all of it need apply to this organism.

[Reaction sequence 1]
Step 1: D-Fructose 6-phosphate => D-Glucosamine 6-phosphate. L-Glutamine + D-Fructose 6-phosphate <=> L-Glutamate + D-Glucosamine 6-phosphate (R00768, EC 2.6.1.16). Catalysed by glutamine---fructose-6-phosphate transaminase (isomerizing): glmS (RBH88_06470).
Step 2: D-Glucosamine 6-phosphate => alpha-D-Glucosamine 1-phosphate. alpha-D-Glucosamine 1-phosphate <=> D-Glucosamine 6-phosphate (R02060, EC 5.4.2.10). Catalysed by phosphoglucosamine mutase: glmM (RBH88_06480).
Step 3: alpha-D-Glucosamine 1-phosphate => N-Acetyl-alpha-D-glucosamine 1-phosphate. Acetyl-CoA + alpha-D-Glucosamine 1-phosphate <=> CoA + N-Acetyl-alpha-D-glucosamine 1-phosphate (R05332, EC 2.3.1.157). Catalysed by bifunctional UDP-N-acetylglucosamine pyrophosphorylase / glucosamine-1-phosphate N-acetyltransferase: glmU (RBH88_06445).
Step 4: N-Acetyl-alpha-D-glucosamine 1-phosphate => UDP-N-acetyl-alpha-D-glucosamine. UTP + N-Acetyl-alpha-D-glucosamine 1-phosphate <=> Diphosphate + UDP-N-acetyl-alpha-D-glucosamine (R00416, EC 2.7.7.23). Catalysed by bifunctional UDP-N-acetylglucosamine pyrophosphorylase / glucosamine-1-phosphate N-acetyltransferase: glmU.
Step 5: UDP-N-acetyl-alpha-D-glucosamine => UDP-N-acetyl-3-(1-carboxyvinyl)-D-glucosamine. Phosphoenolpyruvate + UDP-N-acetyl-alpha-D-glucosamine <=> UDP-N-acetyl-3-(1-carboxyvinyl)-D-glucosamine + Orthophosphate (R00660, EC 2.5.1.7). Catalysed by UDP-N-acetylglucosamine 1-carboxyvinyltransferase: murA (RBH88_05670).
Step 6: UDP-N-acetyl-3-(1-carboxyvinyl)-D-glucosamine => UDP-N-acetylmuramate. UDP-N-acetylmuramate + NAD+ <=> UDP-N-acetyl-3-(1-carboxyvinyl)-D-glucosamine + NADH + H+ (R03191, EC 1.3.1.98). Catalysed by UDP-N-acetylmuramate dehydrogenase: murB (RBH88_05975). Alternatively: UDP-N-acetylmuramate + NADP+ <=> UDP-N-acetyl-3-(1-carboxyvinyl)-D-glucosamine + NADPH + H+ (R03192, EC 1.3.1.98). Catalysed by UDP-N-acetylmuramate dehydrogenase: murB.

[Reaction sequence 2 (genes listed for only part of it)]
Step 1: D-Ribulose 5-phosphate => D-Arabinose 5-phosphate. D-Arabinose 5-phosphate <=> D-Ribulose 5-phosphate (R01530, EC 5.3.1.13). Catalysed by arabinose-5-phosphate isomerase: RBH88_02370.
Step 2: D-Arabinose 5-phosphate => 3-Deoxy-D-manno-octulosonate 8-phosphate. 3-Deoxy-D-manno-octulosonate 8-phosphate + Orthophosphate <=> Phosphoenolpyruvate + D-Arabinose 5-phosphate + H2O (R03254, EC 2.5.1.55). Catalysed by 2-dehydro-3-deoxyphosphooctonate aldolase (KDO 8-P synthase): kdsA (RBH88_02365).
Step 3: 3-Deoxy-D-manno-octulosonate 8-phosphate => 3-Deoxy-D-manno-octulosonate. Reaction R03350. No gene is listed for this step.
Step 4: 3-Deoxy-D-manno-octulosonate => CMP-3-deoxy-D-manno-octulosonate. CTP + 3-Deoxy-D-manno-octulosonate <=> Diphosphate + CMP-3-deoxy-D-manno-octulosonate (R03351, EC 2.7.7.38). Catalysed by 3-deoxy-manno-octulosonate cytidylyltransferase (CMP-KDO synthetase): kdsB (RBH88_02385).

[Reaction sequence 3]
Step 1: alpha-D-Glucose => alpha-D-Glucose 6-phosphate. ATP + alpha-D-Glucose <=> ADP + alpha-D-Glucose 6-phosphate (R01786, EC 2.7.1.2). Catalysed by glucokinase: RBH88_08875.
Step 2: alpha-D-Glucose 6-phosphate => D-Glucose 1-phosphate. D-Glucose 1-phosphate <=> alpha-D-Glucose 6-phosphate (R00959, EC 5.4.2.2). Catalysed by phosphomannomutase / phosphoglucomutase: RBH88_08435.
Step 3: D-Glucose 1-phosphate => UDP-glucose. UTP + D-Glucose 1-phosphate <=> Diphosphate + UDP-glucose (R00289, EC 2.7.7.9). Catalysed by UTP--glucose-1-phosphate uridylyltransferase: galU (RBH88_06475).

[Reaction sequence 4 (genes listed for only part of it)]
Step 1: Sedoheptulose 7-phosphate <=> D-glycero-beta-D-manno-Heptose 7-phosphate (R05645, EC 5.3.1.28). Catalysed by D-sedoheptulose 7-phosphate isomerase: RBH88_03090.
Step 2: D-glycero-beta-D-manno-Heptose 7-phosphate => D-glycero-beta-D-manno-Heptose 1,7-bisphosphate. ATP + D-glycero-beta-D-manno-Heptose 7-phosphate <=> ADP + D-glycero-beta-D-manno-Heptose 1,7-bisphosphate (R05646, EC 2.7.1.167). Catalysed by D-glycero-beta-D-manno-heptose-7-phosphate kinase: RBH88_08690.
Step 3: D-glycero-beta-D-manno-Heptose 1,7-bisphosphate => D-glycero-beta-D-manno-Heptose 1-phosphate. D-glycero-beta-D-manno-Heptose 1,7-bisphosphate + H2O <=> D-glycero-beta-D-manno-Heptose 1-phosphate + Orthophosphate (R05647, EC 3.1.3.82). Catalysed by D-glycero-D-manno-heptose 1,7-bisphosphate phosphatase: RBH88_03110.
Step 4: D-glycero-beta-D-manno-Heptose 1-phosphate => ADP-D-glycero-beta-D-manno-heptose. Reaction R05644. No gene is listed for this step.
Step 5: ADP-D-glycero-beta-D-manno-heptose => ADP-L-glycero-beta-D-manno-heptose. Reaction R05176. No gene is listed for this step.

[Reaction sequence 5 (genes listed for only part of it)]
Step 1: Sedoheptulose 7-phosphate <=> D-glycero-alpha-D-manno-Heptose 7-phosphate (R09769, EC 5.3.1.28). Catalysed by D-sedoheptulose 7-phosphate isomerase: RBH88_03090.
Step 2: D-glycero-alpha-D-manno-Heptose 7-phosphate => D-glycero-alpha-D-manno-Heptose 1,7-bisphosphate. Reaction R09770. No gene is listed for this step.
Step 3: D-glycero-alpha-D-manno-Heptose 1,7-bisphosphate => D-glycero-alpha-D-manno-Heptose 1-phosphate. D-glycero-alpha-D-manno-Heptose 1,7-bisphosphate + H2O <=> D-glycero-alpha-D-manno-Heptose 1-phosphate + Orthophosphate (R09771, EC 3.1.3.83). Catalysed by D-glycero-D-manno-heptose 1,7-bisphosphate phosphatase: RBH88_03110.
Step 4: D-glycero-alpha-D-manno-Heptose 1-phosphate => GDP-D-glycero-alpha-D-manno-heptose. D-glycero-alpha-D-manno-Heptose 1-phosphate + GTP <=> GDP-D-glycero-alpha-D-manno-heptose + Diphosphate (R09772, EC 2.7.7.71). Catalysed by D-glycero-alpha-D-manno-heptose 1-phosphate guanylyltransferase: RBH88_03095.

[Reaction sequence 6 (genes listed for only part of it)]
Step 1: UDP-N-acetyl-alpha-D-glucosamine => UDP-N-acetyl-2-amino-2-deoxy-D-glucuronate. UDP-N-acetyl-alpha-D-glucosamine + 2 NAD+ + H2O <=> UDP-N-acetyl-2-amino-2-deoxy-D-glucuronate + 2 NADH + 2 H+ (R00421, EC 1.1.1.136). Catalysed by UDP-N-acetyl-D-glucosamine dehydrogenase: RBH88_00720.
Step 2: UDP-N-acetyl-2-amino-2-deoxy-D-glucuronate => UDP-2-acetamido-2-deoxy-alpha-D-ribo-hex-3-uluronate. UDP-N-acetyl-2-amino-2-deoxy-D-glucuronate + NAD+ <=> UDP-2-acetamido-2-deoxy-alpha-D-ribo-hex-3-uluronate + NADH + H+ (R10140, EC 1.1.1.335). Catalysed by UDP-N-acetyl-2-amino-2-deoxyglucuronate dehydrogenase: RBH88_00715.
Step 3: UDP-2-acetamido-2-deoxy-alpha-D-ribo-hex-3-uluronate => UDP-2-acetamido-3-amino-2,3-dideoxy-alpha-D-glucuronate. Reaction R10141. No gene is listed for this step.
Step 4: UDP-2-acetamido-3-amino-2,3-dideoxy-alpha-D-glucuronate => UDP-2,3-diacetamido-2,3-dideoxy-alpha-D-glucuronate. Reaction R10100. No gene is listed for this step.
Step 5: UDP-2,3-diacetamido-2,3-dideoxy-alpha-D-glucuronate <=> UDP-2,3-diacetamido-2,3-dideoxy-alpha-D-mannuronate (R09600, EC 5.1.3.23). Catalysed by UDP-GlcNAc3NAcA epimerase: wecB (RBH88_00735).

[Reaction sequence 7 (genes listed for only part of it)]
Step 1: UDP-N-acetyl-alpha-D-glucosamine => N-Acetyl-D-mannosamine. UDP-N-acetyl-alpha-D-glucosamine + H2O <=> N-Acetyl-D-mannosamine + UDP (R00414, EC 3.2.1.183). Catalysed by UDP-N-acetylglucosamine 2-epimerase (hydrolysing): neuC (RBH88_06860).
Step 2: N-Acetyl-D-mannosamine => N-Acetylneuraminate. Reaction R01804. No gene is listed for this step.
Step 3: N-Acetylneuraminate <=> CMP-N-acetylneuraminate. CTP + N-Acetylneuraminate <=> Diphosphate + CMP-N-acetylneuraminate (R01117, EC 2.7.7.43). Catalysed by N-acylneuraminate cytidylyltransferase: RBH88_06855.

[Reaction sequence 8 (genes listed for only part of it)]
Step 1: GDP-mannose => GDP-4-dehydro-6-deoxy-D-mannose. Reaction R00888. No gene is listed for this step.
Step 2: GDP-4-dehydro-6-deoxy-D-mannose => GDP-6-deoxy-D-mannose. GDP-6-deoxy-D-mannose + NAD+ <=> GDP-4-dehydro-6-deoxy-D-mannose + NADH + H+ (R03397, EC 1.1.1.281). Catalysed by GDP-4-dehydro-6-deoxy-D-mannose reductase: RBH88_03100. Alternatively: GDP-6-deoxy-D-mannose + NADP+ <=> GDP-4-dehydro-6-deoxy-D-mannose + NADPH + H+ (R03399, EC 1.1.1.281). Catalysed by GDP-4-dehydro-6-deoxy-D-mannose reductase: RBH88_03100.

[Further reactions]
  D-Mannose 6-phosphate <=> D-Mannose 1-phosphate (R01818, EC 5.4.2.8). Catalysed by phosphomannomutase / phosphoglucomutase: RBH88_08435.
  dTDP-4-dehydro-beta-L-rhamnose => dTDP-L-rhamnose. dTDP-L-rhamnose + NADP+ <=> dTDP-4-dehydro-beta-L-rhamnose + NADPH + H+ (R02777, EC 1.1.1.133). Catalysed by dTDP-4-dehydrorhamnose reductase: rfbD (RBH88_00375).
  UDP-N-acetyl-alpha-D-glucosamine <=> UDP-N-acetyl-D-mannosamine (R00420, EC 5.1.3.14). Catalysed by UDP-N-acetylglucosamine 2-epimerase (non-hydrolysing): wecB, wecB (RBH88_05665).
  alpha-D-Glucose 6-phosphate <=> D-Fructose 6-phosphate (R13199, EC 5.3.1.9). Catalysed by glucose-6-phosphate isomerase: RBH88_03055.

This pathway is Biosynthesis of nucleotide sugars - Aminobacterium sp. MB27-C1.
KEGG pathway amiz01250
Class: Pathway map

[Modules complete in this genome]
  CMP-KDO biosynthesis, ribulose-5P => CMP-KDO (M00063)
  UDP-Glc biosynthesis, Glc => UDP-Glc (M00549)
  UDP-GlcNAc biosynthesis, prokaryotes, Fru-6P => UDP-GlcNAc (M00909)
  UDP-MurNAc biosynthesis, Fru-6P => UDP-MurNAc (M00995)
